One subsystem of KBase model GCF_000006905.1, a genome-scale metabolic model of Caulobacter vibrioides CB15: 15 reactions and 15 genes.
The model file names no subsystems; reactions are grouped by the subsystem or pathway that their identifiers have in BiGG, VMH, KEGG or MetaCyc, so a group may be only a fragment of its pathway.

1. acetyl-CoA:L-serine O-acetyltransferase, EC 2.3.1.30
   Acetyl-CoA + L-Serine -> CoA + O-Acetyl-L-serine  (cytosol)
   Genes: CC_2651
   KEGG R00586

2. O3-acetyl-L-serine:hydrogen-sulfide 2-amino-2-carboxyethyltransferase, EC 2.5.1.47, 2.5.1.65
   H2S + O-Acetyl-L-serine -> Acetate + L-Cysteine  (cytosol)
   Genes: CC_3625 or CC_1426
   KEGG R00897

3. L-Cysteine hydrogen-sulfide-lyase (deaminating; pyruvate-forming), EC 4.1.99.1, 4.4.1.1, 4.4.1.28
   H2O + L-Cysteine -> NH3 + Pyruvate + H+ + H2S  (cytosol)
   Genes: CC_1424
   KEGG R00782

4. O4-succinyl-L-homoserine:hydrogen sulfide S-(3-amino-3-carboxypropyl)transferase, EC 2.5.1.-, 2.5.1.48
   H2S + O-Succinyl-L-homoserine -> Succinate + Homocysteine  (cytosol)
   Genes: CC_2238
   KEGG R01288

5. 5-Methyltetrahydropteroyltri-L-glutamate:L-homocysteine S-methyltransferase, EC 2.1.1.14
   Homocysteine + 5-Methyltetrahydropteroyltri-L-glutamate <-> L-Methionine + Tetrahydropteroyltri-L-glutamate  (cytosol)
   Genes: CC_0482
   KEGG R04405

6. ATP:L-methionine S-adenosyltransferase, EC 2.5.1.6
   H2O + ATP + L-Methionine -> Phosphate + PPi + S-Adenosyl-L-methionine + H+  (cytosol)
   Genes: CC_0050
   KEGG R00177

7. L-methionine:oxidized-thioredoxin S-oxidoreductase, EC 1.8.4.13, 1.8.4.14
   H2O + L-Methionine + trdox <-> L-Methionine S-oxide + trdrd  (cytosol)
   Genes: CC_0994
   KEGG R02025

8. O-acetyl-L-homoserine acetate-lyase (L-homocysteine forming)
   H2S2O3 + O-Acetyl-L-homoserine + trdrd -> Acetate + H+ + Sulfite + Homocysteine + trdox  (cytosol)
   Genes: CC_2238
   KEGG R02026

9. 5-Methyltetrahydrofolate:L-homocysteine S-methyltransferase, EC 2.1.1.13
   Homocysteine + 5-Methyltetrahydrofolate <-> L-Methionine + Tetrahydrofolate  (cytosol)
   Genes: CC_2138 and CC_2137
   KEGG R00946

10. 2-keto-4-methylthiobutyrate transamination, EC 2.6.1.5, 2.6.1.57
   L-Glutamate + 4-methylthio 2-oxobutyrate <-> 2-Oxoglutarate + L-Methionine  (cytosol)
   Genes: CC_0738
   KEGG R07396

11. S-Adenosyl-L-homocysteine hydrolase, EC 3.3.1.1
   H2O + S-Adenosyl-homocysteine <-> Homocysteine + Adenosine  (cytosol)
   Genes: CC_0257
   KEGG R00192

12. O-acetyl-L-homoserine:hydrogen sulfide S-(3-amino-3-carboxypropyl)transferase, EC 2.5.1.49, 4.2.99.10
   H2S + O-Acetyl-L-homoserine -> Acetate + Homocysteine  (cytosol)
   Genes: CC_2238
   KEGG R01287

13. Methylthioadenosine methylthioribohydrolase, EC 3.2.2.16, 3.2.2.9
   H2O + 5-Methylthioadenosine <-> Adenine + 5-Methylthio-D-ribose  (cytosol)
   Genes: CC_2266
   KEGG R01401

14. S-Adenosyl-L-homocysteine homocysteinylribohydrolase, EC 3.2.2.9
   H2O + S-Adenosyl-homocysteine <-> Adenine + S-Ribosylhomocysteine  (cytosol)
   Genes: CC_2266
   KEGG R00194

15. Acetyl-CoA:L-homoserine O-acetyltransferase, EC 2.3.1.31
   Acetyl-CoA + L-Homoserine -> CoA + O-Acetyl-L-homoserine  (cytosol)
   Genes: CC_3204 and CC_0525
   KEGG R01776

Subsystem: Cysteine and methionine metabolism